Acylglycerides metabolism in Homo sapiens
Subsystem of ecModel (SysBioChalmers/EnzymeConstrained_humanModels), a genome-scale metabolic model of Homo sapiens. It holds 20 reactions and 35 genes.
The model file names no subsystems; reactions are grouped by the subsystem or pathway that their identifiers have in BiGG, VMH, KEGG or MetaCyc, so a group may be only a fragment of its pathway.

1. (arm) (arm_HMR_0001)
   chylomicron => pmet_HMR_0001  (extracellular)
   Genes: MGLL or ABHD12 or SDC1 or HSPG2 or ABHD6 or LPL

2. (No1) (HMR_0002No1)
   H2O + TAG-chylomicron pool + 5.76358e-07 prot_P06858 => 1,2-diacylglycerol-chylomicron pool + fatty acid-chylomicron pool  (extracellular)
   Genes: LPL

3. (arm) (arm_HMR_0003)
   1,2-diacylglycerol-chylomicron pool + H2O => pmet_HMR_0003  (extracellular)
   Genes: PNPLA4 or LIPE or PNPLA3 or LIPG or AADAC or DAGLA or DAGLB or LIPC or CEL or PNLIP or PNPLA2 or LIPF or PNLIPRP1 or PNLIPRP3

4. (arm) (arm_HMR_0005)
   1-acylglycerol-chylomicron pool + H2O => pmet_HMR_0005  (cytosol)
   Genes: MGLL or ABHD12 or ABHD6

5. (No1) (HMR_0449No1)
   FAD [mitochondria] + sn-glycerol-3-phosphate [mitochondria] + 8.34168e-06 prot_P43304 [extracellular] => DHAP [mitochondria] + FADH2 [mitochondria]
   Genes: GPD2

6. (arm) (arm_HMR_0604)
   1,2-diacylglycerol-LD-TAG pool + ATP => pmet_HMR_0604  (cytosol)
   Genes: DGKG or DGKA or DGKD or DGKH or DGKQ or DGKZ or DGKE or DGKI

7. (arm) (arm_HMR_0605)
   1,2-diacylglycerol-LD-TAG pool + acyl-CoA-LD-TG3 pool => pmet_HMR_0605  (cytosol)
   Genes: DGAT2 or MOGAT3 or MOGAT1 or MOGAT2 or DGAT1

8. (arm) (arm_HMR_0665)
   H2O + TAG-LD pool => pmet_HMR_0665  (cytosol)
   Genes: PNPLA4 or LIPE or PNPLA3 or LIPG or AADAC or DAGLA or DAGLB or LIPC or CEL or PNLIP or PNPLA2 or LIPF or PNLIPRP1 or PNLIPRP3

9. (arm) (arm_HMR_0667)
   1,2-diacylglycerol-LD-TAG pool + H2O => pmet_HMR_0667  (cytosol)
   Genes: PNPLA4 or LIPE or PNPLA3 or LIPG or AADAC or DAGLA or DAGLB or LIPC or CEL or PNLIP or PNPLA2 or LIPF or PNLIPRP1 or PNLIPRP3

10. (arm) (arm_HMR_0668)
   1,2-diacylglycerol-LD-PI pool + H2O => pmet_HMR_0668  (cytosol)
   Genes: PNPLA4 or LIPE or PNPLA3 or LIPG or AADAC or DAGLA or DAGLB or LIPC or CEL or PNLIP or PNPLA2 or LIPF or PNLIPRP1 or PNLIPRP3

11. (arm) (arm_HMR_0669)
   1,2-diacylglycerol-LD-PC pool + H2O => pmet_HMR_0669  (cytosol)
   Genes: PNPLA4 or LIPE or PNPLA3 or LIPG or AADAC or DAGLA or DAGLB or LIPC or CEL or PNLIP or PNPLA2 or LIPF or PNLIPRP1 or PNLIPRP3

12. (arm) (arm_HMR_0670)
   1,2-diacylglycerol-LD-PE pool + H2O => pmet_HMR_0670  (cytosol)
   Genes: PNPLA4 or LIPE or PNPLA3 or LIPG or AADAC or DAGLA or DAGLB or LIPC or CEL or PNLIP or PNPLA2 or LIPF or PNLIPRP1 or PNLIPRP3

13. (arm) (arm_HMR_0671)
   1,2-diacylglycerol-LD-PS pool + H2O => pmet_HMR_0671  (cytosol)
   Genes: PNPLA4 or LIPE or PNPLA3 or LIPG or AADAC or DAGLA or DAGLB or LIPC or CEL or PNLIP or PNPLA2 or LIPF or PNLIPRP1 or PNLIPRP3

14. (arm) (arm_HMR_0672)
   1,2-diacylglycerol-LD-SM pool + H2O => pmet_HMR_0672  (cytosol)
   Genes: PNPLA4 or LIPE or PNPLA3 or LIPG or AADAC or DAGLA or DAGLB or LIPC or CEL or PNLIP or PNPLA2 or LIPF or PNLIPRP1 or PNLIPRP3

15. (arm) (arm_HMR_0679)
   1-acylglycerol-LD-TG1 pool + H2O => pmet_HMR_0679  (cytosol)
   Genes: MGLL or ABHD12 or ABHD6

16. (arm) (arm_HMR_0680)
   1-acylglycerol-LD-PC pool + H2O => pmet_HMR_0680  (cytosol)
   Genes: MGLL or ABHD12 or ABHD6

17. (arm) (arm_HMR_0681)
   1-acylglycerol-LD-PE pool + H2O => pmet_HMR_0681  (cytosol)
   Genes: MGLL or ABHD12 or ABHD6

18. (arm) (arm_HMR_0682)
   1-acylglycerol-LD-PS pool + H2O => pmet_HMR_0682  (cytosol)
   Genes: MGLL or ABHD12 or ABHD6

19. (arm) (arm_HMR_0683)
   1-acylglycerol-LD-PI pool + H2O => pmet_HMR_0683  (cytosol)
   Genes: MGLL or ABHD12 or ABHD6

20. (No1) (HMR_7588No1)
   acyl-CoA-LD-TG2 pool [cytosol] + DHAP [cytosol] + 0.0881296 prot_O15228 [extracellular] => acylglycerone-phosphate [cytosol] + CoA [cytosol]
   Genes: GNPAT